Fatty acid biosynthesis in Abyssicoccus albus
Subsystem of 1817405.5 (emmamglass/ProbioticsAndWomensHealth), a genome-scale metabolic model of Abyssicoccus albus. It holds 39 reactions and 15 genes.
The model file names no subsystems; reactions are grouped by the subsystem or pathway that their identifiers have in BiGG, VMH, KEGG or MetaCyc, so a group may be only a fragment of its pathway.
Identifiers like sbac:BVH56_03820 are KEGG genes, often of other species, which seem to stand in for this genome's matching genes.

- Acetyl-CoA + ATP + H2CO3 → Malonyl-CoA + ADP + Phosphate + H+ in the cytosol. ACCOACr (EC 6.4.1.2), encoded by sbac:BVH56_03820 or sbac:BVH56_01550 or sbac:BVH56_03825 or sbac:BVH56_01545 or sbac:BVH56_05875 or sbac:BVH56_05880.
- ACP + H+ + Malonyl-CoA ⇌ Malonyl-acyl-carrierprotein- + CoA in the cytosol. FabD (EC 2.3.1.39, 2.3.1.85, 2.3.1.86), encoded by sbac:BVH56_05085.
- Butyryl-ACP + Malonyl-acyl-carrierprotein- ⇌ CO2 + 3-Oxohexanoyl-[acp] + ACP in the cytosol. 3-oxo-hexanoyl-[acyl-carrier protein] synthase (EC 2.3.1.179, 2.3.1.180, 2.3.1.41), encoded by sbac:BVH56_06480.
- D-3-Hydroxyhexanoyl-[acp] + NADP ⇌ 3-Oxohexanoyl-[acp] + NADPH in the cytosol. 3-Hydroxyhexanoyl-[Acyl-Carrier Protein] Reductase (EC 1.1.1.100, 2.3.1.85, 2.3.1.86), encoded by sbac:BVH56_00360 or sbac:BVH56_05080 or sbac:BVH56_04840 or sbac:BVH56_00940 or lao:AOX59_14445.
- Myristoyl-ACP + Malonyl-acyl-carrierprotein- ⇌ CO2 + 3-oxohexadecanoyl-acp + ACP in the cytosol. 3-oxoacyl-[acyl-carrier-protein] synthase (EC 2.3.1.179, 2.3.1.180, 2.3.1.41), encoded by sbac:BVH56_06480.
- R-3-hydroxypalmitoyl-acyl-carrierprotein- + NADP + 2 H+ ⇌ 3-oxohexadecanoyl-acp + NADPH in the cytosol. (3R)-3-Hydroxypalmitoyl-[acyl-carrier-protein]:NADP+ oxidoreductase (EC 1.1.1.100, 2.3.1.85, 2.3.1.86), encoded by sbac:BVH56_00360 or sbac:BVH56_05080 or sbac:BVH56_04840 or sbac:BVH56_00940 or lao:AOX59_14445.
- Octanoyl-ACP + Malonyl-acyl-carrierprotein- ⇌ CO2 + 3-oxodecanoyl-acp + ACP in the cytosol. 3-oxo-decanoyl-[acyl-carrier protein] synthase (EC 2.3.1.179, 2.3.1.180, 2.3.1.41), encoded by sbac:BVH56_06480.
- (R)-3-Hydroxydecanoyl-[acyl-carrier protein] + NADP ⇌ 3-oxodecanoyl-acp + NADPH + H+ in the cytosol. (3R)-3-Hydroxydecanoyl-[acyl-carrier-protein]:NADP+ oxidoreductase (EC 1.1.1.100, 2.3.1.85, 2.3.1.86), encoded by sbac:BVH56_00360 or sbac:BVH56_05080 or sbac:BVH56_04840 or sbac:BVH56_00940 or lao:AOX59_14445.
- Dodecanoyl-ACP + Malonyl-acyl-carrierprotein- ⇌ CO2 + 3-oxotetradecanoyl-acp + ACP in the cytosol. Beta-Ketoacyl-Acp Synthetase (EC 2.3.1.179, 2.3.1.180, 2.3.1.41), encoded by sbac:BVH56_06480.
- HMA + NADP ⇌ 3-oxotetradecanoyl-acp + NADPH in the cytosol. 3-Oxo-Meristoyl-[Acyl-Carrier Protein] Reductase (EC 1.1.1.100, 2.3.1.85, 2.3.1.86), encoded by sbac:BVH56_00360 or sbac:BVH56_05080 or sbac:BVH56_04840 or sbac:BVH56_00940 or lao:AOX59_14445.
- Hexanoyl-ACP + H+ + Malonyl-acyl-carrierprotein- ⇌ CO2 + 3-oxooctanoyl-acp + ACP in the cytosol. 3-oxo-octanoyl-[acyl-carrier protein] synthase (EC 2.3.1.179, 2.3.1.180, 2.3.1.41), encoded by sbac:BVH56_06480.
- (R)-3-Hydroxyoctanoyl-[acyl-carrier protein] + NADP ⇌ 3-oxooctanoyl-acp + NADPH + H+ in the cytosol. (3R)-3-Hydroxyoctanoyl-[acyl-carrier-protein]:NADP+ oxidoreductase (EC 1.1.1.100, 2.3.1.85, 2.3.1.86), encoded by sbac:BVH56_00360 or sbac:BVH56_05080 or sbac:BVH56_04840 or sbac:BVH56_00940 or lao:AOX59_14445.
- Acetyl-ACP + Malonyl-acyl-carrierprotein- ⇌ CO2 + Acetoacetyl-ACP + ACP in the cytosol. Acetoacetyl-[Acyl-Carrier Protein] Synthase (EC 2.3.1.179, 2.3.1.180, 2.3.1.41), encoded by sbac:BVH56_06480.
- (R)-3-Hydroxybutanoyl-[acyl-carrier protein] + NADP ⇌ Acetoacetyl-ACP + NADPH in the cytosol. (3R)-3-Hydroxybutanoyl-[acyl-carrier protein]:NADP+ oxidoreductase (EC 1.1.1.100, 2.3.1.85, 2.3.1.86), encoded by sbac:BVH56_00360 or sbac:BVH56_05080 or sbac:BVH56_04840 or sbac:BVH56_00940 or lao:AOX59_14445.
- Decanoyl-ACP + Malonyl-acyl-carrierprotein- ⇌ CO2 + 3-oxododecanoyl-acp + ACP in the cytosol. 3-oxo-dodecanoyl-[acyl-carrier protein] synthase (EC 2.3.1.179, 2.3.1.180, 2.3.1.41), encoded by sbac:BVH56_06480.
- D-3-Hydroxydodecanoyl-[acp] + NADP ⇌ 3-oxododecanoyl-acp + NADPH in the cytosol. 3-Oxo-Dodecanoyl-[Acyl-Carrier Protein] Reductase (EC 1.1.1.100, 2.3.1.85, 2.3.1.86), encoded by sbac:BVH56_00360 or sbac:BVH56_05080 or sbac:BVH56_04840 or sbac:BVH56_00940 or lao:AOX59_14445.
- hexadecanoyl-acp + H+ + Malonyl-acyl-carrierprotein- ⇌ 3-Oxostearoyl-[acp] + CO2 + ACP in the cytosol. 3-Oxoacyl-[Acyl-Carrier-Protein] Synthase Homolog (EC 2.3.1.-, 2.3.1.179, 2.3.1.41), encoded by sbac:BVH56_06480.
- Acetyl-CoA + ACP ⇌ CoA + Acetyl-ACP in the cytosol. acetyl-CoA:[acyl-carrier-protein] S-acetyltransferase (EC 2.3.1.179, 2.3.1.180, 2.3.1.38), no gene assigned.
- (R)-3-Hydroxyoctanoyl-[acyl-carrier protein] ⇌ (2E)-Octenoyl-[acp] + H2O in the cytosol. Fatty-Acid Synthase (EC 2.3.1.85, 2.3.1.86, 4.2.1.58), encoded by sbac:BVH56_01460.
- NADPH + H+ + (2E)-Octenoyl-[acp] ⇌ NADP + Octanoyl-ACP in the cytosol. Enoyl-[Acyl-Carrier-Protein] Reductase (Nadph) (N-C8:0) (EC 1.3.1.10, 1.3.1.39, 2.3.1.85), encoded by sbac:BVH56_06370.
- NAD + Octanoyl-ACP ⇌ NADH + H+ + (2E)-Octenoyl-[acp] in the cytosol. Trans Oct-2-Enoyl-[Acp] Reductase (EC 1.3.1.9, 2.3.1.86), encoded by sbac:BVH56_06370.
- D-3-Hydroxyhexanoyl-[acp] ⇌ (2E)-Hexenoyl-[acp] + H2O in the cytosol. Fatty-Acid Synthase (EC 2.3.1.85, 2.3.1.86, 4.2.1.58), encoded by sbac:BVH56_01460.
- NADPH + H+ + (2E)-Hexenoyl-[acp] ⇌ NADP + Hexanoyl-ACP in the cytosol. Enoyl-[Acyl-Carrier-Protein] Reductase (Nadph) (N-C6:0) (EC 1.3.1.10, 1.3.1.39, 2.3.1.85), encoded by sbac:BVH56_06370.
- NAD + Hexanoyl-ACP ⇌ NADH + H+ + (2E)-Hexenoyl-[acp] in the cytosol. Trans Hex-2-Enoyl-[Acp]-Reductase (EC 1.3.1.9, 2.3.1.86), encoded by sbac:BVH56_06370.
- (R)-3-Hydroxydecanoyl-[acyl-carrier protein] ⇌ (2E)-Decenoyl-[acp] + H2O + H+ in the cytosol. Fatty-Acid Synthase (EC 2.3.1.85, 2.3.1.86, 4.2.1.58), encoded by sbac:BVH56_01460.
- NAD + Decanoyl-ACP ⇌ NADH + 2 H+ + (2E)-Decenoyl-[acp] in the cytosol. 2enoyl-acp reductase (c10:0) (EC 1.3.1.9, 2.3.1.86), encoded by sbac:BVH56_06370.
- NADPH + 2 H+ + (2E)-Decenoyl-[acp] ⇌ NADP + Decanoyl-ACP in the cytosol. Enoyl-[Acyl-Carrier-Protein] Reductase (Nadph) (N-C10:0) (EC 1.3.1.10, 2.3.1.85), encoded by sbac:BVH56_06370.
- (R)-3-Hydroxybutanoyl-[acyl-carrier protein] ⇌ But-2-enoyl-[acyl-carrier protein] + H2O in the cytosol. Crotonoyl-[Acyl-Carrier-Protein] Hydratase (EC 4.2.1.58), encoded by sbac:BVH56_01460.
- NAD + Butyryl-ACP ⇌ NADH + 2 H+ + But-2-enoyl-[acyl-carrier protein] in the cytosol. 2enoyl-acp reductase (c4:0) (EC 1.3.1.9, 2.3.1.86), encoded by sbac:BVH56_06370.
- NADPH + 2 H+ + But-2-enoyl-[acyl-carrier protein] ⇌ NADP + Butyryl-ACP in the cytosol. Enoyl-[Acyl-Carrier-Protein] Reductase (Nadph) (N-C4:0) (EC 1.3.1.10), encoded by sbac:BVH56_06370.
- D-3-Hydroxydodecanoyl-[acp] ⇌ (2E)-Dodecenoyl-[acp] + H2O in the cytosol. Fatty-Acid Synthase (EC 2.3.1.85, 2.3.1.86, 4.2.1.58), encoded by sbac:BVH56_01460.
- NAD + Dodecanoyl-ACP ⇌ NADH + 2 H+ + (2E)-Dodecenoyl-[acp] in the cytosol. Trans Dodec-2-Enoyl-[Acp] Reductase (EC 1.3.1.9, 2.3.1.86), encoded by sbac:BVH56_06370.
- NADPH + 2 H+ + (2E)-Dodecenoyl-[acp] ⇌ NADP + Dodecanoyl-ACP in the cytosol. Enoyl-[Acyl-Carrier-Protein] Reductase (Nadph) (N-C12:0) (EC 1.3.1.10, 1.3.1.39, 2.3.1.85), encoded by sbac:BVH56_06370.
- HMA ⇌ (2E)-Tetradecenoyl-[acp] + H2O in the cytosol. Fatty-Acid Synthase (EC 2.3.1.85, 2.3.1.86, 4.2.1.59), encoded by sbac:BVH56_01460.
- NAD + Myristoyl-ACP ⇌ NADH + 2 H+ + (2E)-Tetradecenoyl-[acp] in the cytosol. C-acyltransferase(decarboxylating, oxoacyl- and enoyl-reducing) (EC 1.3.1.9, 2.3.1.86), encoded by sbac:BVH56_06370.
- NADP + Myristoyl-ACP ⇌ NADPH + 2 H+ + (2E)-Tetradecenoyl-[acp] in the cytosol. C-acyltransferase(decarboxylating, oxoacyl- and enoyl-reducing and (EC 1.3.1.10, 2.3.1.85), encoded by sbac:BVH56_06370.
- 2 H+ + R-3-hydroxypalmitoyl-acyl-carrierprotein- ⇌ (2E)-Hexadecenoyl-[acp] + H2O in the cytosol. Fatty-Acid Synthase (EC 2.3.1.85, 2.3.1.86, 4.2.1.61), encoded by sbac:BVH56_01460.
- NADPH + H+ + (2E)-Hexadecenoyl-[acp] ⇌ NADP + hexadecanoyl-acp in the cytosol. Hexadecanoyl-[Acyl-Carrier Protein:Malonyl-Coa (EC 1.3.1.10, 2.3.1.85), encoded by sbac:BVH56_06370.
- NAD + hexadecanoyl-acp ⇌ NADH + H+ + (2E)-Hexadecenoyl-[acp] in the cytosol. 2enoyl-acp reductase (c16:0) (EC 1.3.1.9, 2.3.1.86), encoded by sbac:BVH56_06370.

Genes: sbac:BVH56_03820, sbac:BVH56_01550, sbac:BVH56_03825, sbac:BVH56_01545, sbac:BVH56_05875, sbac:BVH56_05880, sbac:BVH56_00360, sbac:BVH56_05080, sbac:BVH56_04840, sbac:BVH56_00940, lao:AOX59_14445, sbac:BVH56_05085, sbac:BVH56_06480, sbac:BVH56_01460, sbac:BVH56_06370